EMBL GEMs Burkholderia cepacia ATCC 25416 UCB 717: PHAs Metabolism
Organism: Burkholderia cepacia ATCC 25416 UCB 717
24 reactions and 4 genes.
The model file names no subsystems; reactions are grouped by the subsystem or pathway that their identifiers have in BiGG, VMH, KEGG or MetaCyc, so a group may be only a fragment of its pathway.

1. 3 Hydroxyacyl ACPCoA Transacylase (3HAACOAT100)
   (R)-3-Hydroxydecanoyl-[acyl-carrier protein] + CoA <-> Acyl carrier protein + (R)-Hydroxydecanoyl-CoA  (cytosol)
   Genes: WP_027789746.1

2. 3 Hydroxyacyl ACPCoA Transacylase (3HAACOAT120)
   (R)-3-Hydroxydodecanoyl-[acyl-carrier protein] + CoA <-> Acyl carrier protein + (R)-3-Hydroxydodecanoyl-CoA  (cytosol)
   Genes: WP_027789746.1

3. 3 Hydroxyacyl ACPCoA Transacylase (3HAACOAT140)
   (R)-3-Hydroxytetradecanoyl-[acyl-carrier protein] + CoA <-> Acyl carrier protein + (R)-3-hydroxytetradecanoyl-coa  (cytosol)
   Genes: WP_027789746.1

4. 3 Hydroxyacyl ACPCoA Transacylase (3HAACOAT60)
   (R)-3-Hydroxyhexanoyl-[acyl-carrier protein] + CoA <-> Acyl carrier protein + (R)-Hydroxyhexanoyl-CoA  (cytosol)
   Genes: WP_027789746.1

5. 3 Hydroxyacyl ACPCoA Transacylase (3HAACOAT80)
   (R)-3-Hydroxyoctanoyl-[acyl-carrier protein] + CoA <-> Acyl carrier protein + (R)-Hydroxyoctanoyl-CoA  (cytosol)
   Genes: WP_027789746.1

6. PHAPC80
   (R)-Hydroxyoctanoyl-CoA + Medium-chain length Polyhydroxyalkanoate growing. -> CoA + C8:0-Medium-chain length Polyhydroxyalkanoate.  (cytosol)
   Genes: WP_027787250.1

7. DPHAPC80
   CoA + C8:0-Medium-chain length Polyhydroxyalkanoate. -> (R)-Hydroxyoctanoyl-CoA + Medium-chain length Polyhydroxyalkanoate growing.  (cytosol)
   Genes: WP_027790556.1

8. 3R  3 Hydroxyacyl CoANADP oxidoreductase (RHACOAR80), EC 1.1.1.36
   3-Oxooctanoyl-CoA + H+ + NADPH <-> NADP+ + (R)-Hydroxyoctanoyl-CoA  (cytosol)
   Genes: fabG

9. PHAPC100
   (R)-Hydroxydecanoyl-CoA + Medium-chain length Polyhydroxyalkanoate growing. -> CoA + C10:0-Medium-chain length Polyhydroxyalkanoate.  (cytosol)
   Genes: WP_027787250.1

10. DPHAPC100
   CoA + C10:0-Medium-chain length Polyhydroxyalkanoate. -> (R)-Hydroxydecanoyl-CoA + Medium-chain length Polyhydroxyalkanoate growing.  (cytosol)
   Genes: WP_027790556.1

11. 3R  3 Hydroxyacyl CoANADP oxidoreductase (RHACOAR100), EC 1.1.1.36
   3-Oxodecanoyl-CoA + H+ + NADPH <-> NADP+ + (R)-Hydroxydecanoyl-CoA  (cytosol)
   Genes: fabG

12. PHAPC120
   (R)-3-Hydroxydodecanoyl-CoA + Medium-chain length Polyhydroxyalkanoate growing. -> CoA + C12:0-Medium-chain length Polyhydroxyalkanoate.  (cytosol)
   Genes: WP_027787250.1

13. DPHAPC120
   CoA + C12:0-Medium-chain length Polyhydroxyalkanoate. -> (R)-3-Hydroxydodecanoyl-CoA + Medium-chain length Polyhydroxyalkanoate growing.  (cytosol)
   Genes: WP_027790556.1

14. R  Hydroxyacyl CoANADP oxidoreductase (RHACOAR120)
   3-Oxododecanoyl-CoA + H+ + NADPH <-> NADP+ + (R)-3-Hydroxydodecanoyl-CoA  (cytosol)
   Genes: fabG

15. PHAPC121
   (R)-Hydroxydodecanoyl-5-en-CoA + Medium-chain length Polyhydroxyalkanoate growing. -> CoA + C12:1-Medium-chain length Polyhydroxyalkanoate.  (cytosol)
   Genes: WP_027787250.1

16. DPHAPC121
   CoA + C12:1-Medium-chain length Polyhydroxyalkanoate. -> (R)-Hydroxydodecanoyl-5-en-CoA + Medium-chain length Polyhydroxyalkanoate growing.  (cytosol)
   Genes: WP_027790556.1

17. PHAPC140
   (R)-3-hydroxytetradecanoyl-coa + Medium-chain length Polyhydroxyalkanoate growing. -> CoA + C14:0-Medium-chain length Polyhydroxyalkanoate.  (cytosol)
   Genes: WP_027787250.1

18. DPHAPC140
   CoA + C14:0-Medium-chain length Polyhydroxyalkanoate. -> (R)-3-hydroxytetradecanoyl-coa + Medium-chain length Polyhydroxyalkanoate growing.  (cytosol)
   Genes: WP_027790556.1

19. 3R  3 Hydroxyacyl CoANADP oxidoreductase (RHACOAR140), EC 1.1.1.36
   3-Oxotetradecanoyl-CoA + H+ + NADPH <-> NADP+ + (R)-3-hydroxytetradecanoyl-coa  (cytosol)
   Genes: fabG

20. PHAPC141
   (R)-3-hydroxy-cis-myristol-7-eoyl-CoA + Medium-chain length Polyhydroxyalkanoate growing. -> CoA + C14:1-Medium-chain length Polyhydroxyalkanoate.  (cytosol)
   Genes: WP_027787250.1

21. DPHAPC141
   CoA + C14:1-Medium-chain length Polyhydroxyalkanoate. -> (R)-3-hydroxy-cis-myristol-7-eoyl-CoA + Medium-chain length Polyhydroxyalkanoate growing.  (cytosol)
   Genes: WP_027790556.1

22. PHAPC60
   (R)-Hydroxyhexanoyl-CoA + Medium-chain length Polyhydroxyalkanoate growing. -> CoA + C6:0-Medium-chain length Polyhydroxyalkanoate  (cytosol)
   Genes: WP_027787250.1

23. DPHAPC60
   CoA + C6:0-Medium-chain length Polyhydroxyalkanoate -> (R)-Hydroxyhexanoyl-CoA + Medium-chain length Polyhydroxyalkanoate growing.  (cytosol)
   Genes: WP_027790556.1

24. 3R  3 Hydroxyacyl CoANADP oxidoreductase (RHACOAR60), EC 1.1.1.36
   3-Oxohexanoyl-CoA + H+ + NADPH <-> NADP+ + (R)-Hydroxyhexanoyl-CoA  (cytosol)
   Genes: fabG